One subsystem of 1118054.3 (emmamglass/ProbioticsAndWomensHealth), a genome-scale metabolic model of Brevibacillus massiliensis: 91 reactions and 146 genes.
The model file names no subsystems; reactions are grouped by the subsystem or pathway that their identifiers have in BiGG, VMH, KEGG or MetaCyc, so a group may be only a fragment of its pathway.
The model names genes by KEGG entries, such as pmob:HG718_01310. These are probably homologs, not this organism's own genes.

1. Sulfate Adenylyltransferase, EC 2.7.7.4
   APS + PPi => Sulfate + ATP  (cytosol)
   Genes: pmob:HG718_01310 or brw:GOP56_21430 or anc:GBB76_10480 or bvl:BF3285c1_0489 or mee:DA075_27050 or ato:CIW82_12700 or bbe:BBR47_42660

2. Adenylylsulfate Kinase, EC 2.7.1.25
   ATP + APS <=> 3-phosphoadenylylsulfate + ADP + H+  (cytosol)
   Genes: pmob:HG718_01310 or bagr:BA6348_09670 or anc:GBB76_10480 or bvl:BF3285c1_0489 or ato:CIW82_12700

3. 5'-Nucleotidase, EC 3.1.3.5
   H2O + AMP => Adenosine + Phosphate  (cytosol)
   Genes: bpf:BpOF4_05935 or pdu:PDUR_08735 or fpla:A4U99_16375 or paeq:R50912_09710 or bagr:BA6348_00650 or bagr:BA6348_07315 or amih:CO731_02151 or bih:BIP78_1623 or ibu:IB211_02953c or pbut:DTO10_10430 or bfm:BP422_15905 or bbe:BBR47_18100 or paeh:H70357_09970

4. Purine Nucleoside Phosphorylase, EC 2.4.2.1
   Phosphate + Adenosine <=> Adenine + Ribose 1-phosphate  (cytosol)
   Genes: blr:BRLA_c017400 or keb:GXN75_08280 or vpn:A21D_03316 or blr:BRLA_c027370

5. Deoxyadenosine:orthophosphate ribosyltransferase, EC 2.4.2.1
   Adenine + deoxyribose-1-phosphate => Phosphate + Deoxyadenosine  (cytosol)
   Genes: blr:BRLA_c017400 or keb:GXN75_08280 or vpn:A21D_03316 or blr:BRLA_c027370

6. ATP:deoxyadenosine 5'-phosphotransferase, EC 2.7.1.76
   ATP + Deoxyadenosine <=> ADP + H+ + dAMP  (cytosol)
   Genes: bagr:BA6348_18440

7. 2'-Deoxyadenosine 5'-monophosphate phosphohydrolase, EC 3.1.3.5
   dAMP + H2O => Deoxyadenosine + Phosphate  (cytosol)
   Genes: bpf:BpOF4_05935 or pdu:PDUR_08735 or fpla:A4U99_16375 or paeq:R50912_09710 or bagr:BA6348_00650 or bagr:BA6348_07315 or amih:CO731_02151 or bih:BIP78_1623 or ibu:IB211_02953c or pbut:DTO10_10430 or bfm:BP422_15905 or bbe:BBR47_18100 or paeh:H70357_09970

8. Atp:Damp Phosphotransferase, EC 2.7.4.11, 2.7.4.3
   ATP + H+ + dAMP <=> ADP + dADP  (cytosol)
   Genes: bagr:BA6348_01420

9. 2'-Deoxyadenosine 5'-diphosphate:oxidized-thioredoxin, EC 1.17.4.1
   ADP + trdrd <=> dADP + H2O + trdox  (cytosol)
   Genes: bagr:BA6348_14600 or pow:IJ21_27820 or pzi:CWO85_01355 or bfm:BP422_03250

10. dATP:pyruvate 2-O-phosphotransferase, EC 2.7.1.40
   Phosphoenolpyruvate + H+ + dADP <=> Pyruvate + dATP  (cytosol)
   Genes: bbe:BBR47_13840

11. GTP:pyruvate 2-O-phosphotransferase, EC 2.7.1.40
   GDP + Phosphoenolpyruvate + H+ <=> Pyruvate + GTP  (cytosol)
   Genes: bbe:BBR47_13840

12. dATP:pyruvate O2-phosphotransferase, EC 2.7.1.40
   Phosphoenolpyruvate + H+ + dGDP <=> Pyruvate + dGTP  (cytosol)
   Genes: bbe:BBR47_13840

13. 2'-Deoxyguanosine 5'-Triphosphate:Oxydized-Thioredoxin 2'-Oxidoreductase, EC 1.17.4.2
   GTP + trdrd <=> dGTP + H2O + trdox  (cytosol)
   Genes: bagr:BA6348_22035

14. 2'-Deoxyguanosine 5'-triphosphate diphosphohydrolase, EC 3.6.1.-, 3.6.1.19
   H2O + dGTP => PPi + 2 H+ + dGMP  (cytosol)
   Genes: ntr:B0W44_04475 or bagr:BA6348_20015 or gct:GC56T3_0826

15. 2'-Deoxyguanosine 5'-monophosphate phosphohydrolase, EC 3.1.3.5
   dGMP + H2O => Deoxyguanosine + Phosphate  (cytosol)
   Genes: bpf:BpOF4_05935 or pdu:PDUR_08735 or fpla:A4U99_16375 or paeq:R50912_09710 or bagr:BA6348_00650 or bagr:BA6348_07315 or amih:CO731_02151 or bih:BIP78_1623 or ibu:IB211_02953c or pbut:DTO10_10430 or bfm:BP422_15905 or bbe:BBR47_18100 or paeh:H70357_09970

16. dGTP triphosphohydrolase, EC 3.1.5.1
   H2O + dGTP <=> Deoxyguanosine + H+ + Triphosphate  (cytosol)
   Genes: deh:cbdbA1195

17. Dgmp Phosphotransferase, EC 2.7.4.12, 2.7.4.8
   ATP + H+ + dGMP <=> ADP + dGDP  (cytosol)
   Genes: blr:BRLA_c034240

18. 2'-Deoxyguanosine 5'-diphosphate:oxidized-thioredoxin, EC 1.17.4.1
   GDP + trdrd <=> dGDP + H2O + trdox  (cytosol)
   Genes: bagr:BA6348_14600 or pow:IJ21_27820 or pzi:CWO85_01355 or bfm:BP422_03250

19. Dgdp Phosphotransferase, EC 2.7.4.6
   ATP + dGDP <=> ADP + dGTP  (cytosol)
   Genes: bagr:BA6348_16755

20. 2'-Deoxyadenosine 5'-Triphosphate:Oxydized-Thioredoxin 2'-Oxidoreductase, EC 1.17.4.2
   ATP + trdrd <=> dATP + H2O + trdox  (cytosol)
   Genes: bagr:BA6348_22035

21. Dadp Phosphotransferase, EC 2.7.4.6
   ATP + dADP <=> ADP + dATP  (cytosol)
   Genes: bagr:BA6348_16755

22. Adenine aminohydrolase, EC 3.5.4.2
   H2O + H+ + Adenine <=> NH3 + HYXN  (cytosol)
   Genes: aoe:Clos_0372 or pnp:IJ22_33350 or acin:CBP34_04590 or bbe:BBR47_14750

23. Inosine:Phosphate Alpha-D-Ribosyltransferase, EC 2.4.2.1, 2.4.2.15
   HYXN + Ribose 1-phosphate => Phosphate + Inosine  (cytosol)
   Genes: blr:BRLA_c017400 or keb:GXN75_08280 or vpn:A21D_03316 or blr:BRLA_c027370

24. 5'-AMP nucleotidase, EC 3.1.3.5, 3.1.3.99
   IMP + H2O <=> Inosine + Phosphate  (cytosol)
   Genes: bpf:BpOF4_05935 or pdu:PDUR_08735 or fpla:A4U99_16375 or paeq:R50912_09710 or bagr:BA6348_00650 or bagr:BA6348_07315 or amih:CO731_02151 or bih:BIP78_1623 or ibu:IB211_02953c or pbut:DTO10_10430 or bfm:BP422_15905 or bbe:BBR47_18100 or paeh:H70357_09970

25. Deoxyinosine:orthophosphate ribosyltransferase, EC 2.4.2.1, 2.4.2.4
   HYXN + deoxyribose-1-phosphate => Deoxyinosine + Phosphate  (cytosol)
   Genes: blr:BRLA_c017400 or keb:GXN75_08280 or vpn:A21D_03316 or blr:BRLA_c027370

26. Hypoxanthine:Nad+ Oxidoreductase, EC 1.17.1.4
   H2O + NAD + HYXN <=> NADH + H+ + XAN  (cytosol)
   Genes: bcl:ABC3743 or bce:BC3167 or mes:Meso_0582 or bce:BC3168 or bsu:BSU32510

27. Xmp:Pyrophosphate Phosphoribosyltransferase, EC 2.4.2.22, 2.4.2.8
   PRPP + XAN => PPi + H+ + XMP  (cytosol)
   Genes: thl:TEH_15350 or blr:BRLA_c000930 or bbe:BBR47_44140

28. Xanthosine 5'-Phosphate Phosphohydrolase, EC 3.1.3.5
   XMP + H2O => Xanthosine + Phosphate  (cytosol)
   Genes: bpf:BpOF4_05935 or pdu:PDUR_08735 or fpla:A4U99_16375 or paeq:R50912_09710 or bagr:BA6348_00650 or bagr:BA6348_07315 or amih:CO731_02151 or bih:BIP78_1623 or ibu:IB211_02953c or pbut:DTO10_10430 or bfm:BP422_15905 or bbe:BBR47_18100 or paeh:H70357_09970

29. IMP dehydrogenase, EC 1.1.1.205
   H2O + NAD + IMP <=> NADH + H+ + XMP  (cytosol)
   Genes: mfe:Mefer_1507 or atm:ANT_08520 or pfu:PF0285 or pcay:FRD00_27765 or bagr:BA6348_02760 or acf:AciM339_0729 or tko:TK0194 or mif:Metin_1180

30. Gmp Synthetase, EC 6.3.4.1, 6.3.5.2
   ATP + NH3 + XMP => PPi + AMP + 3 H+ + GMP  (cytosol)
   Genes: bagr:BA6348_25910

31. 5'-AMP nucleotidase, EC 3.1.3.5
   GMP + H2O <=> Guanosine + Phosphate  (cytosol)
   Genes: bpf:BpOF4_05935 or pdu:PDUR_08735 or fpla:A4U99_16375 or paeq:R50912_09710 or bagr:BA6348_00650 or bagr:BA6348_07315 or amih:CO731_02151 or bih:BIP78_1623 or ibu:IB211_02953c or pbut:DTO10_10430 or bfm:BP422_15905 or bbe:BBR47_18100 or paeh:H70357_09970

32. Guanylate Kinase, EC 2.7.4.8
   ATP + H+ + GMP <=> ADP + GDP  (cytosol)
   Genes: blr:BRLA_c034240

33. GMP synthase, EC 6.3.5.2
   H2O + ATP + L-Glutamine + XMP => PPi + AMP + L-Glutamate + 3 H+ + GMP  (cytosol)
   Genes: bagr:BA6348_25910

34. Xanthosine:Orthophosphate Ribosyltransferase, EC 2.4.2.-, 2.4.2.1
   XAN + Ribose 1-phosphate => Phosphate + Xanthosine  (cytosol)
   Genes: blr:BRLA_c017400 or keb:GXN75_08280 or vpn:A21D_03316 or blr:BRLA_c027370

35. Xanthine Dehydrogenase, EC 1.1.1.204, 1.17.1.4
   H2O + NAD + XAN <=> Urate + NADH + H+  (cytosol)
   Genes: bcl:ABC3743 or bce:BC3167 or mes:Meso_0582 or bce:BC3168 or bsu:BSU32510

36. Urate,Nadh:Oxygen Oxidoreductase (5-Hydroxyisourate Forming), EC 1.14.13.113
   NADH + O2 + H+ + Urate => 5-Hydroxyisourate + H2O + NAD  (cytosol)
   Genes: kgy:EHF36_08190

37. Hypoxanthine Phosphoribosyltransferase, EC 2.4.2.8
   PRPP + HYXN => PPi + H+ + IMP  (cytosol)
   Genes: blr:BRLA_c000930

38. ADENYLOSUCCINATE-SYNTHASE-RXN, EC 6.3.4.4
   GTP + L-Aspartate + IMP => Adenylosuccinate + Phosphate + GDP + 2 H+  (cytosol)
   Genes: bbe:BBR47_59170

39. 6-N-(1,2-dicarboxyethyl)AMP AMP-lyase, EC 4.3.2.2
   Adenylosuccinate <=> AMP + Fumarate  (cytosol)
   Genes: bagr:BA6348_25875

40. 6-N-(1,2-Dicarboxyethyl)Amp Amp-Lyase, EC 4.3.2.2
   SAICAR <=> Fumarate + AICAR  (cytosol)
   Genes: bagr:BA6348_25875

41. 10-Formyltetrahydrofolate:5'-phosphoribosyl-5-amino-4-, EC 2.1.2.3
   10-Formyltetrahydrofolate + AICAR <=> FAICAR + Tetrahydrofolate  (cytosol)
   Genes: bagr:BA6348_25580

42. Phosphoribosylglycinamide Formyltransferase, EC 2.1.2.2
   10-Formyltetrahydrofolate + GAR <=> H+ + Tetrahydrofolate + N-Formyl-GAR  (cytosol)
   Genes: bbe:BBR47_06030

43. Phosphoribosylformylglycinamidine Synthase, EC 6.3.5.3
   N-Formyl-GAR + H2O + ATP + L-Glutamine => 5'-Phosphoribosylformylglycinamidine + ADP + Phosphate + L-Glutamate + H+  (cytosol)
   Genes: tnr:Thena_1233 or taci:TDSAC_1210 or hco:LOKO_01542

44. Phosphoribosylformylglycinamidine Cyclo-Ligase, EC 6.3.3.1
   ATP + 5'-Phosphoribosylformylglycinamidine <=> AIR + ADP + Phosphate + H+  (cytosol)
   Genes: bfm:BP422_28645

45. 5-Amino-1-(5-Phospho-D-Ribosyl)Imidazole:Carbon-Dioxide Ligase (Adp-Forming), EC 6.3.4.18
   ATP + H2CO3 + AIR => 5-phosphoribosyl-5-carboxyaminoimidazole + ADP + Phosphate + 2 H+  (cytosol)
   Genes: bagr:BA6348_25880

46. IMP 1,2-hydrolase (decyclizing), EC 2.1.2.3, 3.5.4.10
   FAICAR => H2O + IMP  (cytosol)
   Genes: bagr:BA6348_25580

47. ADENPRIBOSYLTRAN-RXN, EC 2.4.2.7, 2.4.2.8
   PRPP + Adenine => PPi + AMP + H+  (cytosol)
   Genes: syf:Synpcc7942_2454 or bagr:BA6348_19575 or blr:BRLA_c000930

48. Amp Phosphoribohydrolase, EC 3.2.2.4
   H2O + AMP <=> alpha-D-Ribose 5-phosphate + Adenine  (cytosol)
   Genes: mec:Q7C_2179

49. Purine Nucleoside Phosphorylase, EC 2.4.2.1, 2.4.2.15
   Guanine + Ribose 1-phosphate => Phosphate + Guanosine  (cytosol)
   Genes: blr:BRLA_c017400 or keb:GXN75_08280 or vpn:A21D_03316 or blr:BRLA_c027370

50. ADENOSINE-KINASE-RXN, EC 2.7.1.20, 2.7.1.74
   ATP + Adenosine => ADP + AMP + H+  (cytosol)
   Genes: bagr:BA6348_18440

51. ATP Pyrophosphatase, EC 3.6.1.8
   H2O + ATP => PPi + AMP + 2 H+  (cytosol)
   Genes: nah:F5544_28270 or hso:HS_1122

52. P1,P4-Bis(5'-nucleosyl)-tetraphosphate nucleotidohydrolase, EC 3.6.1.17
   XppppX + H2O => XTP + H+ + XMP  (cytosol)
   Genes: ccai:NAS2_1117 or pyr:P186_0995 or tth:TT_C1859

53. XTP pyrophosphohydrolase, EC 3.6.1.-, 3.6.1.19, 3.6.1.66
   XTP + H2O => PPi + 2 H+ + XMP  (cytosol)
   Genes: ntr:B0W44_04475 or bagr:BA6348_20015 or gct:GC56T3_0826

54. Bis(5'-Nucleosyl)-Tetraphosphatase (Asymmetrical), EC 3.6.1.17
   GppppG + H2O => GTP + H+ + GMP  (cytosol)
   Genes: ccai:NAS2_1117 or pyr:P186_0995 or tth:TT_C1859

55. 2',3'-Cyclic GMP 3'-nucleotidohydrolase, EC 3.1.4.16
   2',3'-Cyclic GMP + H2O <=> Gp + H+  (cytosol)
   Genes: pdu:PDUR_08735 or pjd:Pjdr2_5940 or paeq:R50912_09710 or blr:BRLA_c012700 or paeh:H70357_09970

56. 3'-nucleotidase (GMP), EC 3.1.3.6
   H2O + Gp => Phosphate + Guanosine  (cytosol)
   Genes: pdu:PDUR_08735 or pjd:Pjdr2_5940 or paeq:R50912_09710 or blr:BRLA_c012700 or paeh:H70357_09970

57. 2',3'-Cyclic AMP 3'-nucleotidohydrolase, EC 3.1.4.16
   2',3'-Cyclic AMP + H2O <=> 3'-AMP + H+  (cytosol)
   Genes: pdu:PDUR_08735 or pjd:Pjdr2_5940 or paeq:R50912_09710 or blr:BRLA_c012700 or paeh:H70357_09970

58. 3'-Adenosine monophosphate phosphohydrolase, EC 3.1.3.6
   H2O + 3'-AMP => Phosphate + Adenosine  (cytosol)
   Genes: pdu:PDUR_08735 or pjd:Pjdr2_5940 or paeq:R50912_09710 or blr:BRLA_c012700 or paeh:H70357_09970

59. Diphosphate 5-Phospho-Alpha-D-Ribosyltransferase, EC 2.4.2.22, 2.4.2.7, 2.4.2.8
   PRPP + Guanine => PPi + H+ + GMP  (cytosol)
   Genes: thl:TEH_15350 or syf:Synpcc7942_2454 or bagr:BA6348_19575 or blr:BRLA_c000930 or bbe:BBR47_44140

60. Adenylate Cyclase, Nucleus, EC 4.6.1.1
   ATP => cAMP + PPi + H+  (cytosol)
   Genes: arp:NIES39_E02730 or cap:CLDAP_05270 or oac:Oscil6304_3947 or lep:Lepto7376_4199 or oac:Oscil6304_2141 or dwd:DSCW_13720 or fre:Franean1_6440 or fri:FraEuI1c_6737 or dar:Daro_1993 or oac:Oscil6304_5106 or aba:Acid345_2395 or slr:L21SP2_0752 or mlg:CWB41_11695 or fpf:DCC35_19885 or sulr:B649_05835 or mic:Mic7113_1795 or sok:D0B54_20820 or lfs:HFV01_24045 or dba:Dbac_0632 or brc:BCCGELA001_31980 or ead:OV14_3194 or dsf:UWK_00157 or len:LEP3755_10520 or oxy:HCG48_15465 or ssan:NX02_18145 or bof:FQV39_14950 or ter:Tery_3412

61. Adenosine 3',5'-Phosphate 5'-Nucleotidohydrolase, Nucleus, EC 3.1.4.17, 3.1.4.53
   H2O + cAMP => AMP + H+  (cytosol)
   Genes: ccoh:SAMEA4530647_0482 or nev:NTE_01099

62. Guanylate Cyclase, Nucleus, EC 4.6.1.1, 4.6.1.2
   GTP => cGMP + PPi + H+  (cytosol)
   Genes: arp:NIES39_E02730 or cap:CLDAP_05270 or oac:Oscil6304_3947 or lep:Lepto7376_4199 or oac:Oscil6304_2141 or dwd:DSCW_13720 or fre:Franean1_6440 or fri:FraEuI1c_6737 or dar:Daro_1993 or oac:Oscil6304_5106 or aba:Acid345_2395 or slr:L21SP2_0752 or mlg:CWB41_11695 or fpf:DCC35_19885 or sulr:B649_05835 or mic:Mic7113_1795 or sok:D0B54_20820 or lfs:HFV01_24045 or dba:Dbac_0632 or brc:BCCGELA001_31980 or ead:OV14_3194 or dsf:UWK_00157 or len:LEP3755_10520 or oxy:HCG48_15465 or ssan:NX02_18145 or bof:FQV39_14950 or ter:Tery_3412

63. 3.6.4.9-RXN, EC 3.6.1.15, 3.6.1.3, 3.6.1.5
   H2O + ATP => ADP + Phosphate + H+  (cytosol)
   Genes: paej:H70737_26905 or clc:Calla_0155 or cbk:CLL_A3311 or hso:HS_1122 or coh:EAV92_14570 or tbv:H9L17_00890 or btc:CT43_CH3669 or aaxa:NCTC10138_00241 or cthd:CDO33_11130 or pms:KNP414_06231 or pfu:PF0740 or saf:SULAZ_1426

64. Deoxyguanosine:orthophosphate ribosyltransferase, EC 2.4.2.1, 2.4.2.4
   deoxyribose-1-phosphate + Guanine => Phosphate + Deoxyguanosine  (cytosol)
   Genes: blr:BRLA_c017400 or keb:GXN75_08280 or vpn:A21D_03316 or blr:BRLA_c027370

65. Allantoinase, EC 3.5.2.5
   (S)-(+)-allantoin + H2O => Allantoate + H+  (cytosol)
   Genes: micc:AUP74_02900 or bju:BJ6T_15760 or mms:mma_3666 or bum:AXG89_12230

66. Allantoate deiminase, EC 3.5.3.9
   H2O + 2 H+ + Allantoate <=> Ureidoglycine + CO2 + NH3  (cytosol)
   Genes: fpal:HYN49_04710 or kyr:CVV65_14490

67. Guanine Deaminase, EC 3.5.4.3
   H2O + H+ + Guanine => NH3 + XAN  (cytosol)
   Genes: pasa:BAOM_2018

68. Glutamine Ribosylpyrophosphate 5-Phosphate Amidotransferase, EC 2.4.2.14
   H2O + L-Glutamine + PRPP => 5-Phosphoribosylamine + PPi + L-Glutamate + H+  (cytosol)
   Genes: bfm:BP422_28640

69. Phosphoribosylglycinamide Synthetase, EC 6.3.4.13
   ATP + Glycine + 5-Phosphoribosylamine => GAR + ADP + Phosphate + H+  (cytosol)
   Genes: bagr:BA6348_25575

70. Adenylokinase, EC 2.7.4.3
   ATP + AMP + H+ <=> 2 ADP  (cytosol)
   Genes: bagr:BA6348_01420

71. GTP diphosphohydrolase (diphosphate-forming), EC 3.6.1.19, 3.6.1.8
   H2O + GTP => PPi + 2 H+ + GMP  (cytosol)
   Genes: hso:HS_1122 or ntr:B0W44_04475 or bagr:BA6348_20015 or gct:GC56T3_0826

72. 1-(5'-Phosphoribosyl)-5-Amino-4-Imidazolecarboxamide:Pyrophosphate Phosphoribosyltransferase, EC 2.4.2.7
   5-Amino-4-imidazolecarboxyamide + PRPP => AICAR + PPi + H+  (cytosol)
   Genes: syf:Synpcc7942_2454 or bagr:BA6348_19575

73. (S)(+)-Allantoin racemase, EC 5.1.99.3
   Allantoin <=> (R)-Allantoin  (cytosol)
   Genes: pchi:PC41400_09185 or rst:ATY39_00475 or nmk:CHR53_00975

74. Adp-Ribose Pyrophosphatase, EC 3.6.1.-, 3.6.1.13, 3.6.1.21
   ADPribose + H2O => AMP + 2 H+ + ribose-5-phosphate  (cytosol)
   Genes: bbe:BBR47_23760 or kpf:IX53_04650

75. (S)-Ureidoglycolate:NADP+ oxidoreductase, EC 1.1.1.154
   Ureidoglycolate + NADP <=> Oxalurate + NADPH + H+  (cytosol)
   Genes: shv:AAT16_12735

76. (S)-Ureidoglycolate:NAD+ oxidoreductase, EC 1.1.1.154, 1.1.1.350
   NAD + Ureidoglycolate <=> Oxalurate + NADH + H+  (cytosol)
   Genes: shv:AAT16_12735

77. Gtp Diphosphokinase, EC 2.7.6.5
   ATP + GTP <=> AMP + 2 H+ + Guanosine 5'-triphosphate,3'-diphosphate  (cytosol)
   Genes: bbe:BBR47_18820 or bagr:BA6348_15200 or blr:BRLA_c039860

78. Guanosine-5'-Triphosphate,3'-Diphosphate Pyrophosphatase, EC 3.6.1.11, 3.6.1.40
   Guanosine 5'-triphosphate,3'-diphosphate + H2O => Guanosine 3',5'-bis(diphosphate) + Phosphate + H+  (cytosol)
   Genes: tid:Thein_0147

79. Guanosine-3',5'-bis(diphosphate) 3'-pyrophosphohydrolase, EC 3.1.7.2
   H2O + Guanosine 3',5'-bis(diphosphate) => PPi + GDP  (cytosol)
   Genes: bbe:BBR47_18820

80. 5-carboxyamino-1-(5-phospho-D-ribosyl)imidazole carboxymutase, EC 5.4.99.18
   5'-Phosphoribosyl-4-carboxy-5-aminoimidazole => 5-phosphoribosyl-5-carboxyaminoimidazole + H+  (cytosol)
   Genes: sdl:Sdel_1657 or bbe:BBR47_05370

81. APS:ATP adenylyltransferase, EC 2.7.7.53
   ATP + APS => Sulfate + H+ + AppppA  (cytosol)
   Genes: pfi:PFC_04760

82. P1,P4-Bis(5'-Adenosyl)-Tetraphosphate Adenylohydrolase, EC 3.6.1.17, 3.6.1.61
   AppppA + H2O <=> ATP + AMP + H+  (cytosol)
   Genes: ccai:NAS2_1117 or pyr:P186_0995 or tth:TT_C1859

83. Bis(5'-Nucleosyl)-Tetraphosphatase (Symmetrical), EC 3.6.1.41
   H2O + AppppA <=> 2 ADP  (cytosol)
   Genes: zpl:ZBT109_2077 or oih:OB1223

84. ADP:ATP adenylyltransferase, EC 2.7.7.53
   ATP + ADP => Phosphate + H+ + AppppA  (cytosol)
   Genes: pfi:PFC_04760

85. Phosphoribosylaminoimidazole-Succinocarboxamide Synthetase, EC 6.3.2.6
   ATP + L-Aspartate + 5'-Phosphoribosyl-4-carboxy-5-aminoimidazole => ADP + Phosphate + 2 H+ + SAICAR  (cytosol)
   Genes: pra:PALO_01055 or bagr:BA6348_25635

86. ATP:IDP phosphotransferase, EC 2.7.4.6
   ATP + IDP <=> ADP + ITP  (cytosol)
   Genes: bagr:BA6348_16755

87. Inosine 5'-triphosphate pyrophosphohydrolase, EC 3.6.1.-, 3.6.1.19, 3.6.1.8
   ITP + H2O => PPi + 2 H+ + IMP  (cytosol)
   Genes: hso:HS_1122 or ntr:B0W44_04475 or bagr:BA6348_20015 or gct:GC56T3_0826

88. ATP:ADP phosphatransferase
   =>
   Genes: bagr:BA6348_16755 Closed in the default model.

89. Gdp Phosphotransferase, EC 2.7.4.6
   ATP + GDP <=> ADP + GTP  (cytosol)
   Genes: bagr:BA6348_16755

90. Atp:Didp Phosphotransferase, EC 2.7.4.6
   dIDP + ATP <=> dITP + ADP  (cytosol)
   Genes: bagr:BA6348_16755

91. 2'-Deoxyinosine-5'-triphosphate pyrophosphohydrolase, EC 3.6.1.-, 3.6.1.19
   dITP + H2O => dIMP + PPi + 2 H+  (cytosol)
   Genes: ntr:B0W44_04475 or bagr:BA6348_20015 or gct:GC56T3_0826

Subsystem: Purine metabolism